filtered-Reactions.tbl (DriesClose/Validation-PaRMMoSaHN): cis-genanyl-CoA degradation
Organism: an organism or community that the file does not name
3 reactions.

- ATP + CoA + Acetate => PPi + H+ + AMP + Acetyl-CoA in the cytosol. Acetate:CoA ligase (AMP-forming) (EC 6.2.1.1), no gene assigned.
- ATP + Acetate => PPi + Acetyl adenylate in the cytosol. ATP:acetate adenylyltransferase (EC 6.2.1.1), no gene assigned.
- CoA + Acetyl adenylate => H+ + AMP + Acetyl-CoA in the cytosol. acetyl adenylate:CoA acetyltransferase (EC 6.2.1.1), no gene assigned.